Pathway: Biosynthesis of secondary metabolites - Dietzia kunjamensis (part 1 of 3)
KEGG pathway dkn01110
Organism: Dietzia kunjamensis (Prokaryotes > Bacteria > Actinomycetota > Dietzia)
Genes are placed on KEGG's reference pathway by orthology. The organism may not use every step.
Class: Pathway map

Valine/isoleucine biosynthesis, pyruvate => valine / 2-oxobutanoate => isoleucine (module M00019, complete in this genome)
1) Pyruvate <=> (S)-2-Acetolactate. (S)-2-Acetolactate + CO2 <=> 2 Pyruvate (R00226, EC 2.2.1.6). Catalysed by acetolactate synthase I/II/III large subunit: NHB83_09020; acetolactate synthase I/III small subunit: ilvN (NHB83_09015).
2) (S)-2-Acetolactate <=> 3-Hydroxy-3-methyl-2-oxobutanoic acid (R05071, EC 1.1.1.86). Catalysed by ketol-acid reductoisomerase: ilvC (NHB83_09010).
3) 3-Hydroxy-3-methyl-2-oxobutanoic acid <=> (R)-2,3-Dihydroxy-3-methylbutanoate. (R)-2,3-Dihydroxy-3-methylbutanoate + NADP+ <=> 3-Hydroxy-3-methyl-2-oxobutanoic acid + NADPH + H+ (R04440, EC 1.1.1.86). Catalysed by ketol-acid reductoisomerase: ilvC.
* Alternative to steps 2-3: (S)-2-Acetolactate => (R)-2,3-Dihydroxy-3-methylbutanoate. (R)-2,3-Dihydroxy-3-methylbutanoate + NADP+ <=> (S)-2-Acetolactate + NADPH + H+ (R04439, EC 1.1.1.86). Catalysed by ketol-acid reductoisomerase: ilvC.
4) (R)-2,3-Dihydroxy-3-methylbutanoate <=> 3-Methyl-2-oxobutanoic acid. (R)-2,3-Dihydroxy-3-methylbutanoate <=> 3-Methyl-2-oxobutanoic acid + H2O (R04441, EC 4.2.1.9). Catalysed by dihydroxy-acid dehydratase: ilvD (NHB83_09035), ilvD (NHB83_09690).
5) 3-Methyl-2-oxobutanoic acid <=> L-Valine. L-Valine + 2-Oxoglutarate <=> 3-Methyl-2-oxobutanoic acid + L-Glutamate (R01214, EC 2.6.1.42). Catalysed by branched-chain amino acid aminotransferase: NHB83_05975.
6) New starting compound: 2-Oxobutanoate <=> (S)-2-Aceto-2-hydroxybutanoate. Pyruvate + 2-Oxobutanoate <=> (S)-2-Aceto-2-hydroxybutanoate + CO2 (R08648, EC 2.2.1.6). Catalysed by acetolactate synthase I/II/III large subunit: NHB83_09020; acetolactate synthase I/III small subunit: ilvN.
7) (S)-2-Aceto-2-hydroxybutanoate <=> (R)-3-Hydroxy-3-methyl-2-oxopentanoate (R05069, EC 1.1.1.86). Catalysed by ketol-acid reductoisomerase: ilvC.
8) (R)-3-Hydroxy-3-methyl-2-oxopentanoate <=> (R)-2,3-Dihydroxy-3-methylpentanoate. (R)-2,3-Dihydroxy-3-methylpentanoate + NADP+ <=> (R)-3-Hydroxy-3-methyl-2-oxopentanoate + NADPH + H+ (R05068, EC 1.1.1.86). Catalysed by ketol-acid reductoisomerase: ilvC.
9) (R)-2,3-Dihydroxy-3-methylpentanoate <=> (S)-3-Methyl-2-oxopentanoic acid. (R)-2,3-Dihydroxy-3-methylpentanoate <=> (S)-3-Methyl-2-oxopentanoic acid + H2O (R05070, EC 4.2.1.9). Catalysed by dihydroxy-acid dehydratase: ilvD.
10) (S)-3-Methyl-2-oxopentanoic acid <=> L-Isoleucine. L-Isoleucine + 2-Oxoglutarate <=> (S)-3-Methyl-2-oxopentanoic acid + L-Glutamate (R02199, EC 2.6.1.42). Catalysed by branched-chain amino acid aminotransferase: NHB83_05975.

C5 isoprenoid biosynthesis, non-mevalonate pathway (module M00096, complete in this genome)
1) D-Glyceraldehyde 3-phosphate + Pyruvate <=> 1-Deoxy-D-xylulose 5-phosphate. Pyruvate + D-Glyceraldehyde 3-phosphate <=> 1-Deoxy-D-xylulose 5-phosphate + CO2 (R05636, EC 2.2.1.7). Catalysed by 1-deoxy-D-xylulose-5-phosphate synthase: dxs (NHB83_08320).
2) 1-Deoxy-D-xylulose 5-phosphate <=> 2-C-Methyl-D-erythritol 4-phosphate. 2-C-Methyl-D-erythritol 4-phosphate + NADP+ <=> 1-Deoxy-D-xylulose 5-phosphate + NADPH + H+ (R05688, EC 1.1.1.267). Catalysed by 1-deoxy-D-xylulose-5-phosphate reductoisomerase: dxr (NHB83_08650).
3) 2-C-Methyl-D-erythritol 4-phosphate <=> 4-(Cytidine 5'-diphospho)-2-C-methyl-D-erythritol. 2-C-Methyl-D-erythritol 4-phosphate + CTP <=> 4-(Cytidine 5'-diphospho)-2-C-methyl-D-erythritol + Diphosphate (R05633, EC 2.7.7.60). Catalysed by 2-C-methyl-D-erythritol 4-phosphate cytidylyltransferase: ispD (NHB83_02735).
4) 4-(Cytidine 5'-diphospho)-2-C-methyl-D-erythritol <=> 2-Phospho-4-(cytidine 5'-diphospho)-2-C-methyl-D-erythritol. 4-(Cytidine 5'-diphospho)-2-C-methyl-D-erythritol + ATP <=> 2-Phospho-4-(cytidine 5'-diphospho)-2-C-methyl-D-erythritol + ADP (R05634, EC 2.7.1.148). Catalysed by 4-diphosphocytidyl-2-C-methyl-D-erythritol kinase: NHB83_11120.
5) 2-Phospho-4-(cytidine 5'-diphospho)-2-C-methyl-D-erythritol <=> 2-C-Methyl-D-erythritol 2,4-cyclodiphosphate. 2-Phospho-4-(cytidine 5'-diphospho)-2-C-methyl-D-erythritol <=> 2-C-Methyl-D-erythritol 2,4-cyclodiphosphate + CMP (R05637, EC 4.6.1.12). Catalysed by 2-C-methyl-D-erythritol 2,4-cyclodiphosphate synthase: ispF (NHB83_02740).
6) 2-C-Methyl-D-erythritol 2,4-cyclodiphosphate <=> 1-Hydroxy-2-methyl-2-butenyl 4-diphosphate. 2-C-Methyl-D-erythritol 2,4-cyclodiphosphate + 2 Reduced ferredoxin <=> 1-Hydroxy-2-methyl-2-butenyl 4-diphosphate + H2O + 2 Oxidized ferredoxin (R08689, EC 1.17.7.1). Catalysed by (E)-4-hydroxy-3-methylbut-2-enyl-diphosphate synthase: ispG (NHB83_08640). Alternatively: 1-Hydroxy-2-methyl-2-butenyl 4-diphosphate + H2O + Oxidized flavodoxin <=> 2-C-Methyl-D-erythritol 2,4-cyclodiphosphate + Reduced flavodoxin (R10859, EC 1.17.7.3). Catalysed by (E)-4-hydroxy-3-methylbut-2-enyl-diphosphate synthase: ispG.
7) 1-Hydroxy-2-methyl-2-butenyl 4-diphosphate <=> Isopentenyl diphosphate. 1-Hydroxy-2-methyl-2-butenyl 4-diphosphate + 2 Reduced ferredoxin + 2 H+ <=> Isopentenyl diphosphate + 2 Oxidized ferredoxin + H2O (R05884, EC 1.17.7.4). Catalysed by 4-hydroxy-3-methylbut-2-en-1-yl diphosphate reductase: NHB83_09860.
8) Isopentenyl diphosphate <=> Dimethylallyl diphosphate (R01123, EC 5.3.3.2). Catalysed by isopentenyl-diphosphate Delta-isomerase: idi (NHB83_03360).

Siroheme biosynthesis, glutamyl-tRNA => siroheme (module M00846, complete in this genome)
1) L-Glutamyl-tRNA(Glu) <=> (S)-4-Amino-5-oxopentanoate. L-Glutamyl-tRNA(Glu) + NADPH + H+ <=> (S)-4-Amino-5-oxopentanoate + tRNA(Glu) + NADP+ (R04109, EC 1.2.1.70). Catalysed by glutamyl-tRNA reductase: NHB83_13825.
2) (S)-4-Amino-5-oxopentanoate <=> 5-Aminolevulinate. 5-Aminolevulinate <=> (S)-4-Amino-5-oxopentanoate (R02272, EC 5.4.3.8). Catalysed by glutamate-1-semialdehyde 2,1-aminomutase: hemL (NHB83_13785).
3) 5-Aminolevulinate <=> Porphobilinogen. 2 5-Aminolevulinate <=> Porphobilinogen + 2 H2O (R00036, EC 4.2.1.24). Catalysed by porphobilinogen synthase: hemB (NHB83_13810).
4) Porphobilinogen <=> Hydroxymethylbilane. 4 Porphobilinogen + H2O <=> Hydroxymethylbilane + 4 Ammonia (R00084, EC 2.5.1.61). Catalysed by hydroxymethylbilane synthase: hemC (NHB83_13820).
5) Hydroxymethylbilane <=> Uroporphyrinogen III. Hydroxymethylbilane <=> Uroporphyrinogen III + H2O (R03165, EC 4.2.1.75). Catalysed by uroporphyrinogen-III synthase: NHB83_03710; uroporphyrinogen III methyltransferase / synthase: NHB83_13815.
6) Uroporphyrinogen III <=> Precorrin 2. 2 S-Adenosyl-L-methionine + Uroporphyrinogen III <=> 2 S-Adenosyl-L-homocysteine + Precorrin 2 (R03194, EC 2.1.1.107). Catalysed by uroporphyrin-III C-methyltransferase / precorrin-2 dehydrogenase / sirohydrochlorin ferrochelatase: NHB83_00755, cobA (NHB83_05735), cobA (NHB83_08595); uroporphyrinogen III methyltransferase / synthase: NHB83_13815.
7) Precorrin 2 <=> Sirohydrochlorin. Precorrin 2 + NAD+ <=> Sirohydrochlorin + NADH + H+ (R03947, EC 1.3.1.76). Catalysed by uroporphyrin-III C-methyltransferase / precorrin-2 dehydrogenase / sirohydrochlorin ferrochelatase: NHB83_00755, cobA.
8) Sirohydrochlorin <=> Siroheme. Siroheme + 2 H+ <=> Fe2+ + Sirohydrochlorin (R02864, EC 4.99.1.4). Catalysed by uroporphyrin-III C-methyltransferase / precorrin-2 dehydrogenase / sirohydrochlorin ferrochelatase: NHB83_00755, cobA.

Glyoxylate cycle (module M00012, complete in this genome)
1) Acetyl-CoA + Oxaloacetate <=> Citrate. Citrate + CoA <=> Acetyl-CoA + H2O + Oxaloacetate (R00351, EC 2.3.3.1). Catalysed by citrate synthase: NHB83_03815.
2) Citrate <=> cis-Aconitate. Citrate <=> cis-Aconitate + H2O (R01325, EC 4.2.1.3). Catalysed by aconitate hydratase A / 2-methylisocitrate dehydratase: NHB83_07670, NHB83_12925.
3) cis-Aconitate <=> Isocitrate. Isocitrate <=> cis-Aconitate + H2O (R01900, EC 4.2.1.3). Catalysed by aconitate hydratase A / 2-methylisocitrate dehydratase: NHB83_07670, NHB83_12925.
4) Isocitrate <=> Glyoxylate. Isocitrate <=> Succinate + Glyoxylate (R00479, EC 4.1.3.1). Catalysed by isocitrate/methylisocitrate lyase: aceA (NHB83_14055).
5) Acetyl-CoA + Glyoxylate <=> (S)-Malate. (S)-Malate + CoA <=> Acetyl-CoA + H2O + Glyoxylate (R00472, EC 2.3.3.9). Catalysed by malate synthase: NHB83_08385.
6) (S)-Malate <=> Oxaloacetate. (S)-Malate + NAD+ <=> Oxaloacetate + NADH + H+ (R00342, EC 1.1.1.37). Catalysed by malate dehydrogenase: NHB83_05230.

Threonine biosynthesis, aspartate => homoserine => threonine (module M00018, complete in this genome)
1) L-Aspartate <=> 4-Phospho-L-aspartate. ATP + L-Aspartate <=> ADP + 4-Phospho-L-aspartate (R00480, EC 2.7.2.4). Catalysed by aspartate kinase: NHB83_01895.
2) 4-Phospho-L-aspartate <=> L-Aspartate 4-semialdehyde. L-Aspartate 4-semialdehyde + Orthophosphate + NADP+ <=> 4-Phospho-L-aspartate + NADPH + H+ (R02291, EC 1.2.1.11). Catalysed by aspartate-semialdehyde dehydrogenase: NHB83_01905.
3) L-Aspartate 4-semialdehyde <=> L-Homoserine. L-Homoserine + NAD+ <=> L-Aspartate 4-semialdehyde + NADH + H+ (R01773, EC 1.1.1.3). Catalysed by homoserine dehydrogenase: NHB83_09280. Alternatively: L-Homoserine + NADP+ <=> L-Aspartate 4-semialdehyde + NADPH + H+ (R01775, EC 1.1.1.3). Catalysed by homoserine dehydrogenase: NHB83_09280.
4) L-Homoserine <=> O-Phospho-L-homoserine. ATP + L-Homoserine <=> ADP + O-Phospho-L-homoserine (R01771, EC 2.7.1.39). Catalysed by homoserine kinase: thrB (NHB83_09270).
5) O-Phospho-L-homoserine <=> L-Threonine. O-Phospho-L-homoserine + H2O <=> L-Threonine + Orthophosphate (R01466, EC 4.2.3.1). Catalysed by threonine synthase: thrC (NHB83_09275).

Pantothenate biosynthesis, valine/L-aspartate => pantothenate (module M00119, complete in this genome)
1) L-Valine <=> 3-Methyl-2-oxobutanoic acid. Reaction R01214 (NHB83_05975), as in step 5 of module M00019.
2) 3-Methyl-2-oxobutanoic acid <=> 2-Dehydropantoate. 5,10-Methylenetetrahydrofolate + 3-Methyl-2-oxobutanoic acid + H2O <=> Tetrahydrofolate + 2-Dehydropantoate (R01226, EC 2.1.2.11). Catalysed by 3-methyl-2-oxobutanoate hydroxymethyltransferase: panB (NHB83_05885).
3) 2-Dehydropantoate <=> (R)-Pantoate. (R)-Pantoate + NADP+ <=> 2-Dehydropantoate + NADPH + H+ (R02472, EC 1.1.1.169). Catalysed by 2-dehydropantoate 2-reductase: NHB83_17100.
4) New starting compound: L-Aspartate <=> beta-Alanine. L-Aspartate <=> beta-Alanine + CO2 (R00489, EC 4.1.1.11). Catalysed by aspartate 1-decarboxylase: NHB83_02635.
5) (R)-Pantoate + beta-Alanine <=> Pantothenate. ATP + (R)-Pantoate + beta-Alanine <=> AMP + Diphosphate + Pantothenate (R02473, EC 6.3.2.1). Catalysed by pantoate--beta-alanine ligase: panC (NHB83_02630).

Leucine biosynthesis, 2-oxoisovalerate => 2-oxoisocaproate (module M00432, complete in this genome)
1) 3-Methyl-2-oxobutanoic acid + Acetyl-CoA <=> alpha-Isopropylmalate. alpha-Isopropylmalate + CoA <=> Acetyl-CoA + 3-Methyl-2-oxobutanoic acid + H2O (R01213, EC 2.3.3.13). Catalysed by 2-isopropylmalate synthase: leuA (NHB83_01875).
2) alpha-Isopropylmalate <=> (2R,3S)-3-Isopropylmalate. alpha-Isopropylmalate <=> 2-Isopropylmaleate + H2O (R03968, EC 4.2.1.33). Catalysed by 3-isopropylmalate/(R)-2-methylmalate dehydratase large subunit: leuC (NHB83_08915); 3-isopropylmalate/(R)-2-methylmalate dehydratase small subunit: leuD (NHB83_08910). Then: (2R,3S)-3-Isopropylmalate <=> 2-Isopropylmaleate + H2O (R04001, EC 4.2.1.33). Catalysed by 3-isopropylmalate/(R)-2-methylmalate dehydratase large subunit: leuC; 3-isopropylmalate/(R)-2-methylmalate dehydratase small subunit: leuD.
3) (2R,3S)-3-Isopropylmalate => 4-Methyl-2-oxopentanoate. (2R,3S)-3-Isopropylmalate + NAD+ <=> (2S)-2-Isopropyl-3-oxosuccinate + NADH + H+ (R04426, EC 1.1.1.85). Catalysed by 3-isopropylmalate dehydrogenase: NHB83_08985. Then: 4-Methyl-2-oxopentanoate + CO2 <=> (2S)-2-Isopropyl-3-oxosuccinate (R01652). Non-enzymatic.

dTDP-L-Rha biosynthesis, Glc-1P => dTDP-L-Rha (module M00793, complete in this genome)
1) D-Glucose 1-phosphate <=> dTDP-glucose. dTTP + D-Glucose 1-phosphate <=> Diphosphate + dTDP-glucose (R02328, EC 2.7.7.24). Catalysed by glucose-1-phosphate thymidylyltransferase: rfbA (NHB83_12540).
2) dTDP-glucose <=> dTDP-4-oxo-6-deoxy-D-glucose. dTDP-glucose <=> dTDP-4-oxo-6-deoxy-D-glucose + H2O (R06513, EC 4.2.1.46). Catalysed by dTDP-glucose 4,6-dehydratase: rfbB (NHB83_12545).
3) dTDP-4-oxo-6-deoxy-D-glucose <=> dTDP-4-dehydro-beta-L-rhamnose (R06514, EC 5.1.3.13). Catalysed by dTDP-4-dehydrorhamnose 3,5-epimerase: rfbC (NHB83_12510).
4) dTDP-4-dehydro-beta-L-rhamnose <=> dTDP-L-rhamnose. dTDP-L-rhamnose + NADP+ <=> dTDP-4-dehydro-beta-L-rhamnose + NADPH + H+ (R02777, EC 1.1.1.133). Catalysed by dTDP-4-dehydrorhamnose reductase: rfbD (NHB83_12535).

C10-C20 isoprenoid biosynthesis, bacteria (module M00364, complete in this genome)
1) Dimethylallyl diphosphate + Isopentenyl diphosphate <=> Geranyl diphosphate. Dimethylallyl diphosphate + Isopentenyl diphosphate <=> Diphosphate + Geranyl diphosphate (R01658, EC 2.5.1.1). Catalysed by geranylgeranyl diphosphate synthase, type I: NHB83_06145.
2) Geranyl diphosphate + Isopentenyl diphosphate <=> trans,trans-Farnesyl diphosphate. Geranyl diphosphate + Isopentenyl diphosphate <=> Diphosphate + trans,trans-Farnesyl diphosphate (R02003, EC 2.5.1.10). Catalysed by geranylgeranyl diphosphate synthase, type I: NHB83_06145.
3) trans,trans-Farnesyl diphosphate + Isopentenyl diphosphate <=> Geranylgeranyl diphosphate. trans,trans-Farnesyl diphosphate + Isopentenyl diphosphate <=> Diphosphate + Geranylgeranyl diphosphate (R02061, EC 2.5.1.29). Catalysed by geranylgeranyl diphosphate synthase, type I: NHB83_06145.

Cysteine biosynthesis, serine => cysteine (module M00021, complete in this genome)
1) L-Serine <=> O-Acetyl-L-serine. L-Serine + Acetyl-CoA <=> O-Acetyl-L-serine + CoA (R00586, EC 2.3.1.30). Catalysed by serine O-acetyltransferase: cysE (NHB83_00985), NHB83_15665.
2) O-Acetyl-L-serine + Hydrogen sulfide <=> L-Cysteine. O-Acetyl-L-serine + Hydrogen sulfide <=> L-Cysteine + Acetate (R00897, EC 2.5.1.47). Catalysed by cysteine synthase: cysK (NHB83_00990).

Histidine biosynthesis, PRPP => histidine (module M00026, partly present)
1) 5-Phospho-alpha-D-ribose 1-diphosphate <=> 1-(5-Phospho-D-ribosyl)-ATP. 1-(5-Phospho-D-ribosyl)-ATP + Diphosphate <=> ATP + 5-Phospho-alpha-D-ribose 1-diphosphate (R01071, EC 2.4.2.17). Catalysed by ATP phosphoribosyltransferase: hisG (NHB83_07470).
2) 1-(5-Phospho-D-ribosyl)-ATP <=> Phosphoribosyl-AMP. 1-(5-Phospho-D-ribosyl)-ATP + H2O <=> Phosphoribosyl-AMP + Diphosphate (R04035, EC 3.6.1.31). Catalysed by phosphoribosyl-ATP pyrophosphohydrolase: NHB83_07475.
3) Phosphoribosyl-AMP <=> 5-(5-Phospho-D-ribosylaminoformimino)-1-(5-phosphoribosyl)-imidazole-4-carboxamide. Phosphoribosyl-AMP + H2O <=> 5-(5-Phospho-D-ribosylaminoformimino)-1-(5-phosphoribosyl)-imidazole-4-carboxamide (R04037, EC 3.5.4.19). Catalysed by phosphoribosyl-AMP cyclohydrolase: hisI (NHB83_06595).
4) 5-(5-Phospho-D-ribosylaminoformimino)-1-(5-phosphoribosyl)-imidazole-4-carboxamide <=> N-(5'-Phospho-D-1'-ribulosylformimino)-5-amino-1-(5''-phospho-D-ribosyl)-4-imidazolecarboxamide (R04640, EC 5.3.1.16). Catalysed by phosphoribosyl isomerase A: priA (NHB83_06580).
5) N-(5'-Phospho-D-1'-ribulosylformimino)-5-amino-1-(5''-phospho-D-ribosyl)-4-imidazolecarboxamide <=> D-erythro-1-(Imidazol-4-yl)glycerol 3-phosphate. N-(5'-Phospho-D-1'-ribulosylformimino)-5-amino-1-(5''-phospho-D-ribosyl)-4-imidazolecarboxamide + L-Glutamine <=> D-erythro-1-(Imidazol-4-yl)glycerol 3-phosphate + 1-(5'-Phosphoribosyl)-5-amino-4-imidazolecarboxamide + L-Glutamate (R04558, EC 4.3.2.10). Catalysed by imidazole glycerol-phosphate synthase subunit HisF: hisF (NHB83_06590); imidazole glycerol-phosphate synthase subunit HisH: hisH (NHB83_06570).
6) D-erythro-1-(Imidazol-4-yl)glycerol 3-phosphate <=> 3-(Imidazol-4-yl)-2-oxopropyl phosphate. D-erythro-1-(Imidazol-4-yl)glycerol 3-phosphate <=> 3-(Imidazol-4-yl)-2-oxopropyl phosphate + H2O (R03457, EC 4.2.1.19). Catalysed by imidazoleglycerol-phosphate dehydratase: hisB (NHB83_06560).
7) 3-(Imidazol-4-yl)-2-oxopropyl phosphate <=> L-Histidinol phosphate. L-Histidinol phosphate + 2-Oxoglutarate <=> 3-(Imidazol-4-yl)-2-oxopropyl phosphate + L-Glutamate (R03243, EC 2.6.1.9). Catalysed by histidinol-phosphate aminotransferase: NHB83_01575, cobC (NHB83_05835), NHB83_06555.
8) L-Histidinol phosphate <=> L-Histidinol. Reaction R03013. No gene is listed for this step.
9) L-Histidinol <=> L-Histidinal. L-Histidinol + NAD+ <=> L-Histidinal + NADH + H+ (R03012, EC 1.1.1.23). Catalysed by histidinol dehydrogenase: hisD (NHB83_06550).
10) L-Histidinal <=> L-Histidine. L-Histidinal + H2O + NAD+ <=> L-Histidine + NADH + H+ (R01163, EC 1.1.1.23). Catalysed by histidinol dehydrogenase: hisD.

Heme biosynthesis, plants and bacteria, glutamate => heme (module M00121, partly present)
1) L-Glutamate <=> L-Glutamyl-tRNA(Glu). tRNA(Glu) + L-Glutamate + ATP <=> L-Glutamyl-tRNA(Glu) + Diphosphate + AMP (R05578, EC 6.1.1.17). Catalysed by glutamyl-tRNA synthetase: gluQRS (NHB83_01725), gltX (NHB83_08960).
2) L-Glutamyl-tRNA(Glu) <=> (S)-4-Amino-5-oxopentanoate. Reaction R04109 (NHB83_13825), as in step 1 of module M00846.
3) (S)-4-Amino-5-oxopentanoate <=> 5-Aminolevulinate. Reaction R02272 (hemL), as in step 2 of module M00846.
4) 5-Aminolevulinate <=> Porphobilinogen. Reaction R00036 (hemB), as in step 3 of module M00846.
5) Porphobilinogen <=> Hydroxymethylbilane. Reaction R00084 (hemC), as in step 4 of module M00846.
6) Hydroxymethylbilane <=> Uroporphyrinogen III. Reaction R03165 (NHB83_03710, NHB83_13815), as in step 5 of module M00846.
7) Uroporphyrinogen III <=> Coproporphyrinogen III. Uroporphyrinogen III <=> Coproporphyrinogen III + 4 CO2 (R03197, EC 4.1.1.37). Catalysed by uroporphyrinogen decarboxylase: hemE (NHB83_08305).
8) Coproporphyrinogen III <=> Protoporphyrinogen IX. Reaction R03220 or R06895. No gene is listed for this step.
9) Protoporphyrinogen IX <=> Protoporphyrin. Protoporphyrinogen IX + 3 Oxygen <=> Protoporphyrin + 3 Hydrogen peroxide (R03222, EC 1.3.3.4). Catalysed by protoporphyrinogen/coproporphyrinogen III oxidase: hemG (NHB83_08300).
10) Protoporphyrin <=> Heme. Protoporphyrin + Fe2+ <=> Heme + 2 H+ (R00310, EC 4.98.1.1). Catalysed by protoporphyrin/coproporphyrin ferrochelatase: NHB83_07630.

Riboflavin biosynthesis, plants and bacteria, GTP => riboflavin/FMN/FAD (module M00125, partly present)
1) GTP <=> 2,5-Diamino-6-(5-phospho-D-ribosylamino)pyrimidin-4(3H)-one. GTP + 4 H2O <=> Formate + 2,5-Diamino-6-(5-phospho-D-ribosylamino)pyrimidin-4(3H)-one + 2 Orthophosphate (R00425, EC 3.5.4.25). Catalysed by 3,4-dihydroxy 2-butanone 4-phosphate synthase / GTP cyclohydrolase II: NHB83_07875.
2) 2,5-Diamino-6-(5-phospho-D-ribosylamino)pyrimidin-4(3H)-one <=> 5-Amino-6-(5'-phosphoribosylamino)uracil. 2,5-Diamino-6-(5-phospho-D-ribosylamino)pyrimidin-4(3H)-one + H2O <=> 5-Amino-6-(5'-phosphoribosylamino)uracil + Ammonia (R03459, EC 3.5.4.26). Catalysed by diaminohydroxyphosphoribosylaminopyrimidine deaminase / 5-amino-6-(5-phosphoribosylamino)uracil reductase: ribD (NHB83_07885).
3) 5-Amino-6-(5'-phosphoribosylamino)uracil <=> 5-Amino-6-(5'-phospho-D-ribitylamino)uracil. 5-Amino-6-(5'-phospho-D-ribitylamino)uracil + NADP+ <=> 5-Amino-6-(5'-phosphoribosylamino)uracil + NADPH + H+ (R03458, EC 1.1.1.193). Catalysed by diaminohydroxyphosphoribosylaminopyrimidine deaminase / 5-amino-6-(5-phosphoribosylamino)uracil reductase: ribD.
4) 5-Amino-6-(5'-phospho-D-ribitylamino)uracil <=> 5-Amino-6-(1-D-ribitylamino)uracil. Reaction R07280. No gene is listed for this step.
5) New starting compound: D-Ribulose 5-phosphate <=> L-3,4-Dihydroxybutan-2-one 4-phosphate. D-Ribulose 5-phosphate <=> L-3,4-Dihydroxybutan-2-one 4-phosphate + Formate (R07281, EC 4.1.99.12). Catalysed by 3,4-dihydroxy 2-butanone 4-phosphate synthase / GTP cyclohydrolase II: NHB83_07875.
6) 5-Amino-6-(1-D-ribitylamino)uracil + L-3,4-Dihydroxybutan-2-one 4-phosphate <=> 6,7-Dimethyl-8-(D-ribityl)lumazine. 5-Amino-6-(1-D-ribitylamino)uracil + L-3,4-Dihydroxybutan-2-one 4-phosphate <=> 6,7-Dimethyl-8-(D-ribityl)lumazine + 2 H2O + Orthophosphate (R04457, EC 2.5.1.78). Catalysed by 6,7-dimethyl-8-ribityllumazine synthase: ribH (NHB83_07870).
7) 6,7-Dimethyl-8-(D-ribityl)lumazine <=> Riboflavin. 2 6,7-Dimethyl-8-(D-ribityl)lumazine <=> Riboflavin + 5-Amino-6-(1-D-ribitylamino)uracil (R00066, EC 2.5.1.9). Catalysed by riboflavin synthase: NHB83_07880.
8) Riboflavin <=> FMN. ATP + Riboflavin <=> ADP + FMN (R00549, EC 2.7.1.26). Catalysed by riboflavin kinase / FMN adenylyltransferase: NHB83_08515.
9) FMN <=> FAD. ATP + FMN <=> Diphosphate + FAD (R00161, EC 2.7.7.2). Catalysed by riboflavin kinase / FMN adenylyltransferase: NHB83_08515.

Menaquinone biosynthesis, chorismate (+ polyprenyl-PP) => menaquinol (module M00116, partly present)
1) Chorismate <=> Isochorismate (R01717, EC 5.4.4.2). Catalysed by isochorismate synthase: NHB83_08965.
2) Isochorismate <=> 2-Succinyl-5-enolpyruvyl-6-hydroxy-3-cyclohexene-1-carboxylate. Isochorismate + 2-Oxoglutarate <=> 2-Succinyl-5-enolpyruvyl-6-hydroxy-3-cyclohexene-1-carboxylate + CO2 (R08165, EC 2.2.1.9). Catalysed by 2-succinyl-5-enolpyruvyl-6-hydroxy-3-cyclohexene-1-carboxylate synthase: menD (NHB83_12405).
3) 2-Succinyl-5-enolpyruvyl-6-hydroxy-3-cyclohexene-1-carboxylate <=> (1R,6R)-6-Hydroxy-2-succinylcyclohexa-2,4-diene-1-carboxylate. Reaction R08166. No gene is listed for this step.
4) (1R,6R)-6-Hydroxy-2-succinylcyclohexa-2,4-diene-1-carboxylate <=> 2-Succinylbenzoate. 2-Succinylbenzoate + H2O <=> (1R,6R)-6-Hydroxy-2-succinylcyclohexa-2,4-diene-1-carboxylate (R04031, EC 4.2.1.113). Catalysed by o-succinylbenzoate synthase: NHB83_12435.
5) 2-Succinylbenzoate <=> 2-Succinylbenzoyl-CoA. ATP + 2-Succinylbenzoate + CoA <=> AMP + Diphosphate + 2-Succinylbenzoyl-CoA (R04030, EC 6.2.1.26). Catalysed by o-succinylbenzoate---CoA ligase: menE (NHB83_12445).
6) 2-Succinylbenzoyl-CoA <=> 1,4-Dihydroxy-2-naphthoyl-CoA. 2-Succinylbenzoyl-CoA <=> 1,4-Dihydroxy-2-naphthoyl-CoA + H2O (R07263, EC 4.1.3.36). Catalysed by naphthoate synthase: NHB83_12440.
7) 1,4-Dihydroxy-2-naphthoyl-CoA <=> 1,4-Dihydroxy-2-naphthoate. 1,4-Dihydroxy-2-naphthoyl-CoA + H2O <=> 1,4-Dihydroxy-2-naphthoate + CoA (R07262, EC 3.1.2.28). Catalysed by 1,4-dihydroxy-2-naphthoyl-CoA hydrolase: NHB83_07245, NHB83_07340.
8) 1,4-Dihydroxy-2-naphthoate + all-trans-Polyprenyl diphosphate <=> Demethylmenaquinol. all-trans-Polyprenyl diphosphate + 1,4-Dihydroxy-2-naphthoate <=> Demethylmenaquinol + Diphosphate + CO2 (R10757, EC 2.5.1.74). Catalysed by 1,4-dihydroxy-2-naphthoate polyprenyltransferase: NHB83_12450.
9) Demethylmenaquinol <=> Menaquinol. Demethylmenaquinol + S-Adenosyl-L-methionine <=> Menaquinol + S-Adenosyl-L-homocysteine (R09736, EC 2.1.1.163). Catalysed by demethylmenaquinone methyltransferase / 2-methoxy-6-polyprenyl-1,4-benzoquinol methylase: NHB83_12390.

Lysine biosynthesis, DAP aminotransferase pathway, aspartate => lysine (module M00527, partly present)
1) L-Aspartate <=> 4-Phospho-L-aspartate. Reaction R00480 (NHB83_01895), as in step 1 of module M00018.
2) 4-Phospho-L-aspartate <=> L-Aspartate 4-semialdehyde. Reaction R02291 (NHB83_01905), as in step 2 of module M00018.
3) L-Aspartate 4-semialdehyde <=> (2S,4S)-4-Hydroxy-2,3,4,5-tetrahydrodipicolinate. L-Aspartate 4-semialdehyde + Pyruvate <=> (2S,4S)-4-Hydroxy-2,3,4,5-tetrahydrodipicolinate + H2O (R10147, EC 4.3.3.7). Catalysed by 4-hydroxy-tetrahydrodipicolinate synthase: dapA (NHB83_08475), dapA (NHB83_15685), NHB83_16555.
4) (2S,4S)-4-Hydroxy-2,3,4,5-tetrahydrodipicolinate <=> 2,3,4,5-Tetrahydrodipicolinate. 2,3,4,5-Tetrahydrodipicolinate + NAD+ + H2O <=> (2S,4S)-4-Hydroxy-2,3,4,5-tetrahydrodipicolinate + NADH + H+ (R04198, EC 1.17.1.8). Catalysed by 4-hydroxy-tetrahydrodipicolinate reductase: dapB (NHB83_08495). Alternatively: 2,3,4,5-Tetrahydrodipicolinate + NADP+ + H2O <=> (2S,4S)-4-Hydroxy-2,3,4,5-tetrahydrodipicolinate + NADPH + H+ (R04199, EC 1.17.1.8). Catalysed by 4-hydroxy-tetrahydrodipicolinate reductase: dapB.
5) 2,3,4,5-Tetrahydrodipicolinate <=> LL-2,6-Diaminoheptanedioate. Reaction R07613. No gene is listed for this step.
6) LL-2,6-Diaminoheptanedioate <=> meso-2,6-Diaminoheptanedioate (R02735, EC 5.1.1.7). Catalysed by diaminopimelate epimerase: dapF (NHB83_08380).
7) meso-2,6-Diaminoheptanedioate <=> L-Lysine. meso-2,6-Diaminoheptanedioate <=> L-Lysine + CO2 (R00451, EC 4.1.1.20). Catalysed by diaminopimelate decarboxylase: lysA (NHB83_09285).

Shikimate pathway, phosphoenolpyruvate + erythrose-4P => chorismate (module M00022, partly present)
1) Phosphoenolpyruvate + D-Erythrose 4-phosphate <=> 2-Dehydro-3-deoxy-D-arabino-heptonate 7-phosphate. Phosphoenolpyruvate + D-Erythrose 4-phosphate + H2O <=> 2-Dehydro-3-deoxy-D-arabino-heptonate 7-phosphate + Orthophosphate (R01826, EC 2.5.1.54). Catalysed by 3-deoxy-7-phosphoheptulonate synthase: NHB83_06125, NHB83_10045.
2) 2-Dehydro-3-deoxy-D-arabino-heptonate 7-phosphate <=> 3-Dehydroquinate. 2-Dehydro-3-deoxy-D-arabino-heptonate 7-phosphate <=> 3-Dehydroquinate + Orthophosphate (R03083, EC 4.2.3.4). Catalysed by 3-dehydroquinate synthase: aroB (NHB83_07995).
3) 3-Dehydroquinate <=> 3-Dehydroshikimate. 3-Dehydroquinate <=> 3-Dehydroshikimate + H2O (R03084, EC 4.2.1.10). Catalysed by 3-dehydroquinate dehydratase I: aroD (NHB83_15560).
4) 3-Dehydroshikimate <=> Shikimate. Reaction R02413. No gene is listed for this step.
5) Shikimate <=> Shikimate 3-phosphate. ATP + Shikimate <=> ADP + Shikimate 3-phosphate (R02412, EC 2.7.1.71). Catalysed by shikimate kinase: NHB83_08000.
6) Shikimate 3-phosphate <=> 5-O-(1-Carboxyvinyl)-3-phosphoshikimate. Phosphoenolpyruvate + Shikimate 3-phosphate <=> Orthophosphate + 5-O-(1-Carboxyvinyl)-3-phosphoshikimate (R03460, EC 2.5.1.19). Catalysed by 3-phosphoshikimate 1-carboxyvinyltransferase: aroA (NHB83_04475).
7) 5-O-(1-Carboxyvinyl)-3-phosphoshikimate <=> Chorismate. 5-O-(1-Carboxyvinyl)-3-phosphoshikimate <=> Chorismate + Orthophosphate (R01714, EC 4.2.3.5). Catalysed by chorismate synthase: aroC (NHB83_08005).

Tryptophan biosynthesis, chorismate => tryptophan (module M00023, partly present)
1) Chorismate <=> Anthranilate. Chorismate + Ammonia <=> Anthranilate + Pyruvate + H2O (R00985, EC 4.1.3.27). Catalysed by anthranilate synthase component I: NHB83_06605. Alternatively: Chorismate + L-Glutamine <=> Anthranilate + Pyruvate + L-Glutamate (R00986, EC 4.1.3.27). Catalysed by anthranilate synthase component I: NHB83_06605.
2) Anthranilate <=> N-(5-Phospho-D-ribosyl)anthranilate. N-(5-Phospho-D-ribosyl)anthranilate + Diphosphate <=> Anthranilate + 5-Phospho-alpha-D-ribose 1-diphosphate (R01073, EC 2.4.2.18). Catalysed by anthranilate phosphoribosyltransferase: trpD (NHB83_06070).
3) N-(5-Phospho-D-ribosyl)anthranilate <=> 1-(2-Carboxyphenylamino)-1-deoxy-D-ribulose 5-phosphate (R03509, EC 5.3.1.24). Catalysed by phosphoribosyl isomerase A: priA.
4) 1-(2-Carboxyphenylamino)-1-deoxy-D-ribulose 5-phosphate <=> Indoleglycerol phosphate. 1-(2-Carboxyphenylamino)-1-deoxy-D-ribulose 5-phosphate <=> Indoleglycerol phosphate + CO2 + H2O (R03508, EC 4.1.1.48). Catalysed by indole-3-glycerol phosphate synthase: trpC (NHB83_06615).
